Pathway: Biosynthesis of cofactors - Spirillospora sp. NBC_01491 (part 1 of 2)
KEGG pathway spiq01240
Organism: Spirillospora sp. NBC_01491 (Prokaryotes > Bacteria > Actinomycetota > Spirillospora)
The steps and any description are KEGG's general ones. This genome's genes are matched to them by orthology.
Class: Pathway map

## Heme biosynthesis, plants and bacteria, glutamate => heme (module M00121, complete in this genome)
1. L-Glutamate => L-Glutamyl-tRNA(Glu). tRNA(Glu) + L-Glutamate + ATP <=> L-Glutamyl-tRNA(Glu) + Diphosphate + AMP (R05578, EC 6.1.1.17). Catalysed by glutamyl-tRNA synthetase: gltX (OHA34_38370).
2. L-Glutamyl-tRNA(Glu) => (S)-4-Amino-5-oxopentanoate. L-Glutamyl-tRNA(Glu) + NADPH + H+ <=> (S)-4-Amino-5-oxopentanoate + tRNA(Glu) + NADP+ (R04109, EC 1.2.1.70). Catalysed by glutamyl-tRNA reductase: hemA (OHA34_13175), OHA34_20470.
3. (S)-4-Amino-5-oxopentanoate => 5-Aminolevulinate. 5-Aminolevulinate <=> (S)-4-Amino-5-oxopentanoate (R02272, EC 5.4.3.8). Catalysed by glutamate-1-semialdehyde 2,1-aminomutase: hemL (OHA34_20440).
4. 5-Aminolevulinate => Porphobilinogen. 2 5-Aminolevulinate <=> Porphobilinogen + 2 H2O (R00036, EC 4.2.1.24). Catalysed by porphobilinogen synthase: hemB (OHA34_13185), hemB (OHA34_20455).
5. Porphobilinogen => Hydroxymethylbilane. 4 Porphobilinogen + H2O <=> Hydroxymethylbilane + 4 Ammonia (R00084, EC 2.5.1.61). Catalysed by hydroxymethylbilane synthase: hemC (OHA34_13180), hemC (OHA34_20465), hemC (OHA34_26085).
6. Hydroxymethylbilane => Uroporphyrinogen III. Hydroxymethylbilane <=> Uroporphyrinogen III + H2O (R03165, EC 4.2.1.75). Catalysed by uroporphyrinogen-III synthase: OHA34_04645; uroporphyrinogen III methyltransferase / synthase: OHA34_20460.
7. Uroporphyrinogen III => Coproporphyrinogen III. Uroporphyrinogen III <=> Coproporphyrinogen III + 4 CO2 (R03197, EC 4.1.1.37). Catalysed by uroporphyrinogen decarboxylase: hemE (OHA34_10835), hemE (OHA34_13170).
8. Coproporphyrinogen III => Protoporphyrinogen IX. Coproporphyrinogen III + Oxygen <=> Protoporphyrinogen IX + 2 CO2 + 2 H2O (R03220, EC 1.3.3.3). Catalysed by coproporphyrinogen III oxidase: hemF (OHA34_13165). Alternatively: Coproporphyrinogen III + 2 S-Adenosyl-L-methionine <=> Protoporphyrinogen IX + 2 CO2 + 2 L-Methionine + 2 5'-Deoxyadenosine (R06895, EC 1.3.98.3). Catalysed by oxygen-independent coproporphyrinogen III oxidase: OHA34_12300.
9. Protoporphyrinogen IX => Protoporphyrin. Protoporphyrinogen IX + 3 Oxygen <=> Protoporphyrin + 3 Hydrogen peroxide (R03222, EC 1.3.3.4). Catalysed by protoporphyrinogen/coproporphyrinogen III oxidase: hemG (OHA34_10825), hemG (OHA34_13190).
10. Protoporphyrin => Heme. Protoporphyrin + Fe2+ <=> Heme + 2 H+ (R00310, EC 4.98.1.1). Catalysed by protoporphyrin/coproporphyrin ferrochelatase: OHA34_11895.

## Riboflavin biosynthesis, plants and bacteria, GTP => riboflavin/FMN/FAD (module M00125, complete in this genome)
1. GTP => 2,5-Diamino-6-(5-phospho-D-ribosylamino)pyrimidin-4(3H)-one. GTP + 4 H2O <=> Formate + 2,5-Diamino-6-(5-phospho-D-ribosylamino)pyrimidin-4(3H)-one + 2 Orthophosphate (R00425, EC 3.5.4.25). Catalysed by GTP cyclohydrolase II: OHA34_11305; 3,4-dihydroxy 2-butanone 4-phosphate synthase / GTP cyclohydrolase II: OHA34_35910.
2. 2,5-Diamino-6-(5-phospho-D-ribosylamino)pyrimidin-4(3H)-one => 5-Amino-6-(5'-phosphoribosylamino)uracil. 2,5-Diamino-6-(5-phospho-D-ribosylamino)pyrimidin-4(3H)-one + H2O <=> 5-Amino-6-(5'-phosphoribosylamino)uracil + Ammonia (R03459, EC 3.5.4.26). Catalysed by diaminohydroxyphosphoribosylaminopyrimidine deaminase / 5-amino-6-(5-phosphoribosylamino)uracil reductase: OHA34_10205.
3. 5-Amino-6-(5'-phosphoribosylamino)uracil => 5-Amino-6-(5'-phospho-D-ribitylamino)uracil. 5-Amino-6-(5'-phospho-D-ribitylamino)uracil + NADP+ <=> 5-Amino-6-(5'-phosphoribosylamino)uracil + NADPH + H+ (R03458, EC 1.1.1.193). Catalysed by diaminohydroxyphosphoribosylaminopyrimidine deaminase / 5-amino-6-(5-phosphoribosylamino)uracil reductase: OHA34_10205.
4. 5-Amino-6-(5'-phospho-D-ribitylamino)uracil => 5-Amino-6-(1-D-ribitylamino)uracil. 5-Amino-6-(5'-phospho-D-ribitylamino)uracil + H2O <=> 5-Amino-6-(1-D-ribitylamino)uracil + Orthophosphate (R07280, EC 3.1.3.104). Catalysed by FMN hydrolase / 5-amino-6-(5-phospho-D-ribitylamino)uracil phosphatase: OHA34_18725.
5. New starting compound: D-Ribulose 5-phosphate => L-3,4-Dihydroxybutan-2-one 4-phosphate. D-Ribulose 5-phosphate <=> L-3,4-Dihydroxybutan-2-one 4-phosphate + Formate (R07281, EC 4.1.99.12). Catalysed by 3,4-dihydroxy 2-butanone 4-phosphate synthase / GTP cyclohydrolase II: OHA34_35910.
6. 5-Amino-6-(1-D-ribitylamino)uracil + L-3,4-Dihydroxybutan-2-one 4-phosphate => 6,7-Dimethyl-8-(D-ribityl)lumazine. 5-Amino-6-(1-D-ribitylamino)uracil + L-3,4-Dihydroxybutan-2-one 4-phosphate <=> 6,7-Dimethyl-8-(D-ribityl)lumazine + 2 H2O + Orthophosphate (R04457, EC 2.5.1.78). Catalysed by 6,7-dimethyl-8-ribityllumazine synthase: ribH (OHA34_35915).
7. 6,7-Dimethyl-8-(D-ribityl)lumazine => Riboflavin. 2 6,7-Dimethyl-8-(D-ribityl)lumazine <=> Riboflavin + 5-Amino-6-(1-D-ribitylamino)uracil (R00066, EC 2.5.1.9). Catalysed by riboflavin synthase: OHA34_35900.
8. Riboflavin => FMN. ATP + Riboflavin <=> ADP + FMN (R00549, EC 2.7.1.26). Catalysed by riboflavin kinase / FMN adenylyltransferase: OHA34_33930.
9. FMN => FAD. ATP + FMN <=> Diphosphate + FAD (R00161, EC 2.7.7.2). Catalysed by riboflavin kinase / FMN adenylyltransferase: OHA34_33930.

## Heme biosynthesis, bacteria, glutamyl-tRNA => coproporphyrin III => heme (module M00926, complete in this genome)
1. L-Glutamyl-tRNA(Glu) => (S)-4-Amino-5-oxopentanoate. Reaction R04109 (hemA, OHA34_20470), as in step 2 of module M00121.
2. (S)-4-Amino-5-oxopentanoate => 5-Aminolevulinate. Reaction R02272 (hemL), as in step 3 of module M00121.
3. 5-Aminolevulinate => Porphobilinogen. Reaction R00036 (hemB), as in step 4 of module M00121.
4. Porphobilinogen => Hydroxymethylbilane. Reaction R00084 (hemC), as in step 5 of module M00121.
5. Hydroxymethylbilane => Uroporphyrinogen III. Reaction R03165 (OHA34_04645, OHA34_20460), as in step 6 of module M00121.
6. Uroporphyrinogen III => Coproporphyrinogen III. Reaction R03197 (hemE), as in step 7 of module M00121.
7. Coproporphyrinogen III => Coproporphyrin III. Coproporphyrinogen III + 3 Oxygen <=> Coproporphyrin III + 3 Hydrogen peroxide (R04178, EC 1.3.3.15). Catalysed by protoporphyrinogen/coproporphyrinogen III oxidase: hemG.
8. Coproporphyrin III => Fe-coproporphyrin III. Fe-coproporphyrin III + 2 H+ <=> Coproporphyrin III + Fe2+ (R11329, EC 4.99.1.9). Catalysed by protoporphyrin/coproporphyrin ferrochelatase: OHA34_11895.
9. Fe-coproporphyrin III => Heme. Fe-coproporphyrin III + 2 Hydrogen peroxide <=> Heme + 2 CO2 + 4 H2O (R11522, EC 1.3.98.5). Catalysed by hydrogen peroxide-dependent heme synthase: OHA34_10820.

## Siroheme biosynthesis, glutamyl-tRNA => siroheme (module M00846, complete in this genome)
1. L-Glutamyl-tRNA(Glu) => (S)-4-Amino-5-oxopentanoate. Reaction R04109 (hemA, OHA34_20470), as in step 2 of module M00121.
2. (S)-4-Amino-5-oxopentanoate => 5-Aminolevulinate. Reaction R02272 (hemL), as in step 3 of module M00121.
3. 5-Aminolevulinate => Porphobilinogen. Reaction R00036 (hemB), as in step 4 of module M00121.
4. Porphobilinogen => Hydroxymethylbilane. Reaction R00084 (hemC), as in step 5 of module M00121.
5. Hydroxymethylbilane => Uroporphyrinogen III. Reaction R03165 (OHA34_04645, OHA34_20460), as in step 6 of module M00121.
6. Uroporphyrinogen III => Precorrin 2. 2 S-Adenosyl-L-methionine + Uroporphyrinogen III <=> 2 S-Adenosyl-L-homocysteine + Precorrin 2 (R03194, EC 2.1.1.107). Catalysed by uroporphyrin-III C-methyltransferase / precorrin-2 dehydrogenase / sirohydrochlorin ferrochelatase: cobA (OHA34_13515); uroporphyrinogen III methyltransferase / synthase: OHA34_20460.
7. Precorrin 2 => Sirohydrochlorin. Precorrin 2 + NAD+ <=> Sirohydrochlorin + NADH + H+ (R03947, EC 1.3.1.76). Catalysed by uroporphyrin-III C-methyltransferase / precorrin-2 dehydrogenase / sirohydrochlorin ferrochelatase: cobA.
8. Sirohydrochlorin => Siroheme. Siroheme + 2 H+ <=> Fe2+ + Sirohydrochlorin (R02864, EC 4.99.1.4). Catalysed by uroporphyrin-III C-methyltransferase / precorrin-2 dehydrogenase / sirohydrochlorin ferrochelatase: cobA.

## NAD biosynthesis, aspartate => quinolinate => NAD (module M00115, complete in this genome)
1. L-Aspartate => Iminoaspartate. L-Aspartate + Oxygen <=> Iminoaspartate + Hydrogen peroxide (R00481, EC 1.4.3.16). Catalysed by L-aspartate oxidase: OHA34_20700. Alternatively: L-Aspartate + NAD+ <=> Iminoaspartate + NADH + H+ (R07410, EC 1.4.1.21). Catalysed by aspartate dehydrogenase: OHA34_32855. Alternatively: L-Aspartate + NADP+ <=> Iminoaspartate + NADPH + H+ (R07407, EC 1.4.1.21). Catalysed by aspartate dehydrogenase: OHA34_32855.
2. Iminoaspartate => Quinolinate. Quinolinate + 2 H2O + Orthophosphate <=> Iminoaspartate + Glycerone phosphate (R04292, EC 2.5.1.72). Catalysed by quinolinate synthase: nadA (OHA34_35370).
3. Quinolinate => Nicotinate D-ribonucleotide. Nicotinate D-ribonucleotide + Diphosphate + CO2 <=> Quinolinate + 5-Phospho-alpha-D-ribose 1-diphosphate (R03348, EC 2.4.2.19). Catalysed by nicotinate-nucleotide pyrophosphorylase (carboxylating): nadC (OHA34_20695).
4. Nicotinate D-ribonucleotide => Deamino-NAD+. ATP + Nicotinate D-ribonucleotide <=> Diphosphate + Deamino-NAD+ (R03005, EC 2.7.7.18). Catalysed by nicotinate-nucleotide adenylyltransferase: nadD (OHA34_12875).
5. Deamino-NAD+ => NAD+. ATP + Deamino-NAD+ + L-Glutamine + H2O <=> AMP + Diphosphate + NAD+ + L-Glutamate (R00257, EC 6.3.5.1). Catalysed by NAD+ synthase (glutamine-hydrolysing): OHA34_35115.

## Pyrimidine ribonucleotide biosynthesis, UMP => UDP/UTP,CDP/CTP (module M00052, complete in this genome)
1. UMP <=> UDP. ATP + UMP <=> ADP + UDP (R00158, EC 2.7.4.22). Catalysed by uridylate kinase: pyrH (OHA34_33205).
2. UDP <=> UTP. ATP + UDP <=> ADP + UTP (R00156, EC 2.7.4.6). Catalysed by nucleoside-diphosphate kinase: ndk (OHA34_12960).
3. UTP => CTP. ATP + UTP + Ammonia <=> ADP + Orthophosphate + CTP (R00571, EC 6.3.4.2). Catalysed by CTP synthase: OHA34_36950. Alternatively: ATP + UTP + L-Glutamine + H2O <=> ADP + Orthophosphate + CTP + L-Glutamate (R00573, EC 6.3.4.2). Catalysed by CTP synthase: OHA34_36950.
4. CTP <=> CDP. ATP + CDP <=> ADP + CTP (R00570, EC 2.7.4.6). Catalysed by nucleoside-diphosphate kinase: ndk.

## Coenzyme A biosynthesis, pantothenate => CoA (module M00120, complete in this genome)
1. Pantothenate => D-4'-Phosphopantothenate. ATP + Pantothenate <=> ADP + D-4'-Phosphopantothenate (R03018, EC 2.7.1.33). Catalysed by type I pantothenate kinase: coaA (OHA34_19475); type III pantothenate kinase: OHA34_20690.
2. D-4'-Phosphopantothenate => (R)-4'-Phosphopantothenoyl-L-cysteine. CTP + D-4'-Phosphopantothenate + L-Cysteine <=> CMP + Diphosphate + (R)-4'-Phosphopantothenoyl-L-cysteine (R04231, EC 6.3.2.5). Catalysed by phosphopantothenoylcysteine decarboxylase / phosphopantothenate---cysteine ligase: OHA34_35840.
3. (R)-4'-Phosphopantothenoyl-L-cysteine => Pantetheine 4'-phosphate. (R)-4'-Phosphopantothenoyl-L-cysteine <=> Pantetheine 4'-phosphate + CO2 (R03269, EC 4.1.1.36). Catalysed by phosphopantothenoylcysteine decarboxylase / phosphopantothenate---cysteine ligase: OHA34_35840.
4. Pantetheine 4'-phosphate => Dephospho-CoA. ATP + Pantetheine 4'-phosphate <=> Diphosphate + Dephospho-CoA (R03035, EC 2.7.7.3). Catalysed by pantetheine-phosphate adenylyltransferase: coaD (OHA34_32995).
5. Dephospho-CoA => CoA. ATP + Dephospho-CoA <=> ADP + CoA (R00130, EC 2.7.1.24). Catalysed by dephospho-CoA kinase: coaE (OHA34_36780).

## Biotin biosynthesis, pimeloyl-ACP/CoA => biotin (module M00123, complete in this genome)
1. Pimeloyl-[acyl-carrier protein] => 8-Amino-7-oxononanoate. Pimeloyl-[acyl-carrier protein] + L-Alanine <=> 8-Amino-7-oxononanoate + Acyl-carrier protein + CO2 (R10124, EC 2.3.1.47). Catalysed by 8-amino-7-oxononanoate synthase: OHA34_31400.
2. New starting compound: Pimeloyl-CoA => 8-Amino-7-oxononanoate. Pimeloyl-CoA + L-Alanine <=> 8-Amino-7-oxononanoate + CoA + CO2 (R03210, EC 2.3.1.47). Catalysed by 8-amino-7-oxononanoate synthase: OHA34_31400.
3. 8-Amino-7-oxononanoate => 7,8-Diaminononanoate. S-Adenosyl-L-methionine + 8-Amino-7-oxononanoate <=> S-Adenosyl-4-methylthio-2-oxobutanoate + 7,8-Diaminononanoate (R03231, EC 2.6.1.62). Catalysed by adenosylmethionine---8-amino-7-oxononanoate aminotransferase: OHA34_23955.
4. 7,8-Diaminononanoate => Dethiobiotin. ATP + 7,8-Diaminononanoate + CO2 <=> ADP + Orthophosphate + Dethiobiotin (R03182, EC 6.3.3.3). Catalysed by dethiobiotin synthetase: bioD (OHA34_31380).
5. Dethiobiotin => Biotin. Dethiobiotin + Sulfur donor + 2 S-Adenosyl-L-methionine + 2 e- + 2 H+ <=> Biotin + 2 L-Methionine + 2 5'-Deoxyadenosine (R01078, EC 2.8.1.6). Catalysed by biotin synthase: bioB (OHA34_31385).

## Adenine ribonucleotide biosynthesis, IMP => ADP,ATP (module M00049, complete in this genome)
1. IMP => N6-(1,2-Dicarboxyethyl)-AMP. GTP + IMP + L-Aspartate <=> GDP + Orthophosphate + N6-(1,2-Dicarboxyethyl)-AMP (R01135, EC 6.3.4.4). Catalysed by adenylosuccinate synthase: OHA34_22585, OHA34_34835.
2. N6-(1,2-Dicarboxyethyl)-AMP => AMP. N6-(1,2-Dicarboxyethyl)-AMP <=> Fumarate + AMP (R01083, EC 4.3.2.2). Catalysed by adenylosuccinate lyase: purB (OHA34_22605).
3. AMP => ADP. ATP + AMP <=> 2 ADP (R00127, EC 2.7.4.3). Catalysed by adenylate kinase: OHA34_05325, OHA34_19670.
4. ADP => ATP. ATP + NDP <=> ADP + Nucleoside triphosphate (R00331, EC 2.7.4.6). Catalysed by nucleoside-diphosphate kinase: ndk.

## Lipoic acid biosynthesis, plants and bacteria, octanoyl-ACP => dihydrolipoyl-E2/H (module M00881, complete in this genome)
1. Octanoyl-[acp] => [Lipoyl-carrier protein E2]-N6-octanoyl-L-lysine. Octanoyl-[acp] + Lipoyl-carrier protein E2 <=> [Lipoyl-carrier protein E2]-N6-octanoyl-L-lysine + Acyl-carrier protein (R12427, EC 2.3.1.181). Catalysed by lipoyl(octanoyl) transferase: lipB (OHA34_35265).
2. [Lipoyl-carrier protein E2]-N6-octanoyl-L-lysine => Enzyme N6-(dihydrolipoyl)lysine. [Lipoyl-carrier protein E2]-N6-octanoyl-L-lysine + [Fe-S] cluster scaffold protein carrying a [4Fe-4S]2+ cluster + 2 S-Adenosyl-L-methionine + 2 Reduced [2Fe-2S] ferredoxin + 8 H+ <=> Enzyme N6-(dihydrolipoyl)lysine + [Fe-S] cluster scaffold protein + 2 Hydrogen sulfide + 4 Fe2+ + 2 L-Methionine + 2 5'-Deoxyadenosine + 2 Oxidized [2Fe-2S] ferredoxin (R12423, EC 2.8.1.8). Catalysed by lipoyl synthase: lipA (OHA34_35255).
3. From the substrate of step 1: Octanoyl-[acp] => [Glycine cleavage system H]-N6-octanoyl-L-lysine. Octanoyl-[acp] + Glycine cleavage system H <=> [Glycine cleavage system H]-N6-octanoyl-L-lysine + Acyl-carrier protein (R12428, EC 2.3.1.181). Catalysed by lipoyl(octanoyl) transferase: lipB.
4. [Glycine cleavage system H]-N6-octanoyl-L-lysine => Dihydrolipoylprotein. [Glycine cleavage system H]-N6-octanoyl-L-lysine + [Fe-S] cluster scaffold protein carrying a [4Fe-4S]2+ cluster + 2 S-Adenosyl-L-methionine + 2 Reduced [2Fe-2S] ferredoxin + 8 H+ <=> Dihydrolipoylprotein + [Fe-S] cluster scaffold protein + 2 Hydrogen sulfide + 4 Fe2+ + 2 L-Methionine + 2 5'-Deoxyadenosine + 2 Oxidized [2Fe-2S] ferredoxin (R12424, EC 2.8.1.8). Catalysed by lipoyl synthase: lipA.

## Cobalamin biosynthesis, aerobic, uroporphyrinogen III => precorrin 2 => cobyrinate a,c-diamide (module M00925, partly present)
1. Uroporphyrinogen III => Precorrin 2. Reaction R03194 (cobA, OHA34_20460), as in step 6 of module M00846.
2. Precorrin 2 => Precorrin 3A. S-Adenosyl-L-methionine + Precorrin 2 <=> S-Adenosyl-L-homocysteine + Precorrin 3A + H+ (R03948, EC 2.1.1.130). Catalysed by precorrin-2 C20-methyltransferase / precorrin-3B C17-methyltransferase: OHA34_08320.
3. Precorrin 3A => Precorrin 3B. Precorrin 3A + Oxygen + NADH + H+ <=> Precorrin 3B + NAD+ + H2O (R05217, EC 1.14.13.83). Catalysed by precorrin-3B synthase: OHA34_08330.
4. Precorrin 3B => Precorrin 4. S-Adenosyl-L-methionine + Precorrin 3B <=> S-Adenosyl-L-homocysteine + Precorrin 4 (R05180, EC 2.1.1.131). Catalysed by precorrin-2 C20-methyltransferase / precorrin-3B C17-methyltransferase: OHA34_08320.
5. Precorrin 4 => Precorrin 5. S-Adenosyl-L-methionine + Precorrin 4 <=> S-Adenosyl-L-homocysteine + Precorrin 5 (R05181, EC 2.1.1.133). Catalysed by precorrin-4/cobalt-precorrin-4 C11-methyltransferase: cobM (OHA34_08305).
6. Precorrin 5 => Precorrin 6X. Reaction R05219. No gene is listed for this step.
7. Precorrin 6X => Precorrin 6Y. Precorrin 6Y + NADP+ <=> Precorrin 6X + NADPH + H+ (R05150, EC 1.3.1.54). Catalysed by precorrin-6A/cobalt-precorrin-6A reductase: OHA34_08315.
8. Precorrin 6Y => Precorrin 8X. 2 S-Adenosyl-L-methionine + Precorrin 6Y <=> 2 S-Adenosyl-L-homocysteine + Precorrin 8X + CO2 (R05149, EC 2.1.1.132). Catalysed by precorrin-6B C5,15-methyltransferase / cobalt-precorrin-6B C5,C15-methyltransferase: cbiE (OHA34_08300), cbiE (OHA34_13540).
9. Precorrin 8X <=> Hydrogenobyrinate (R05177, EC 5.4.99.61). Catalysed by precorrin-8X/cobalt-precorrin-8 methylmutase: OHA34_08325, OHA34_13530.
10. Hydrogenobyrinate => Hydrogenobyrinate a,c diamide. Hydrogenobyrinate + 2 L-Glutamine + 2 ATP + 2 H2O <=> Hydrogenobyrinate a,c diamide + 2 Orthophosphate + 2 L-Glutamate + 2 ADP (R05224, EC 6.3.5.9). Catalysed by cobyrinic acid a,c-diamide synthase: OHA34_13555.
11. Hydrogenobyrinate a,c diamide => Cob(II)yrinate a,c diamide. Hydrogenobyrinate a,c diamide + Cobalt ion + ATP + H2O <=> Cob(II)yrinate a,c diamide + Orthophosphate + ADP + H+ (R05227, EC 6.6.1.2). Catalysed by cobaltochelatase CobN: cobN (OHA34_08335).

## Cobalamin biosynthesis, cobyrinate a,c-diamide => cobalamin (module M00122, partly present)
1. Cob(II)yrinate a,c diamide => Adenosyl cobyrinate a,c diamide. 2 ATP + 2 Cob(II)yrinate a,c diamide + [Reduced NADPH---hemoprotein reductase] <=> 2 Triphosphate + 2 Adenosyl cobyrinate a,c diamide + [Oxidized NADPH---hemoprotein reductase] (R12184, EC 2.5.1.17). Catalysed by cob(I)alamin adenosyltransferase: OHA34_16725; cob(I)alamin adenosyltransferase: cobO (OHA34_13560).
2. Adenosyl cobyrinate a,c diamide => Adenosyl cobyrinate hexaamide. Adenosyl cobyrinate a,c diamide + 4 L-Glutamine + 4 ATP + 4 H2O <=> Adenosyl cobyrinate hexaamide + 4 L-Glutamate + 4 Orthophosphate + 4 ADP (R05225, EC 6.3.5.10). Catalysed by adenosylcobyric acid synthase: OHA34_13775.
3. Adenosyl cobyrinate hexaamide => Adenosyl cobinamide. ATP + Adenosyl cobyrinate hexaamide + (R)-1-Aminopropan-2-ol <=> ADP + Orthophosphate + Adenosyl cobinamide (R07302, EC 6.3.1.10). Catalysed by adenosylcobinamide-phosphate synthase: OHA34_13780.
4. Adenosyl cobinamide => Adenosyl cobinamide phosphate. Adenosyl cobinamide + ATP <=> Adenosyl cobinamide phosphate + ADP (R05221, EC 2.7.1.156). Catalysed by adenosylcobinamide kinase / adenosylcobinamide-phosphate guanylyltransferase: OHA34_35320. Alternatively: Adenosyl cobinamide + GTP <=> Adenosyl cobinamide phosphate + GDP (R06558, EC 2.7.1.156). Catalysed by adenosylcobinamide kinase / adenosylcobinamide-phosphate guanylyltransferase: OHA34_35320.
* Alternative to steps 3-4: Adenosyl cobyrinate hexaamide => Adenosyl cobinamide phosphate. Adenosyl cobyrinate hexaamide + D-1-Aminopropan-2-ol O-phosphate + ATP <=> Adenosyl cobinamide phosphate + ADP + Orthophosphate (R06529, EC 6.3.1.10). Catalysed by adenosylcobinamide-phosphate synthase: OHA34_13780.
5. Adenosyl cobinamide phosphate => Adenosine-GDP-cobinamide. Adenosyl cobinamide phosphate + GTP <=> Adenosine-GDP-cobinamide + Diphosphate (R05222, EC 2.7.7.62). Catalysed by adenosylcobinamide kinase / adenosylcobinamide-phosphate guanylyltransferase: OHA34_35320.
6. New starting compound: Dimethylbenzimidazole => N1-(5-Phospho-alpha-D-ribosyl)-5,6-dimethylbenzimidazole. Reaction R04148. No gene is listed for this step.
7. N1-(5-Phospho-alpha-D-ribosyl)-5,6-dimethylbenzimidazole => alpha-Ribazole. N1-(5-Phospho-alpha-D-ribosyl)-5,6-dimethylbenzimidazole + H2O <=> alpha-Ribazole + Orthophosphate (R04594, EC 3.1.3.73). Catalysed by ribonuclease H / adenosylcobalamin/alpha-ribazole phosphatase: OHA34_11975.
8. Adenosine-GDP-cobinamide + alpha-Ribazole => Cobamide coenzyme. Cobamide coenzyme + GMP <=> Adenosine-GDP-cobinamide + alpha-Ribazole (R05223, EC 2.7.8.26). Catalysed by adenosylcobinamide-GDP ribazoletransferase: OHA34_35315.

## De novo pyrimidine biosynthesis, glutamine (+ PRPP) => UMP (module M00051, partly present)
1. L-Glutamine => Carbamoyl phosphate. 2 ATP + L-Glutamine + HCO3- + H2O <=> 2 ADP + Orthophosphate + L-Glutamate + Carbamoyl phosphate (R00575, EC 6.3.5.5). Catalysed by carbamoyl-phosphate synthase large subunit: carB (OHA34_35805); carbamoyl-phosphate synthase small subunit: carA (OHA34_35800).
2. Carbamoyl phosphate => N-Carbamoyl-L-aspartate. Carbamoyl phosphate + L-Aspartate <=> Orthophosphate + N-Carbamoyl-L-aspartate (R01397, EC 2.1.3.2). Catalysed by aspartate carbamoyltransferase catalytic subunit: OHA34_35790.
3. N-Carbamoyl-L-aspartate => (S)-Dihydroorotate. (S)-Dihydroorotate + H2O <=> N-Carbamoyl-L-aspartate (R01993, EC 3.5.2.3). Catalysed by dihydroorotase: OHA34_35795.
4. (S)-Dihydroorotate => Orotate. (S)-Dihydroorotate + Quinone <=> Orotate + Hydroquinone (R01868, EC 1.3.5.2). Catalysed by dihydroorotate dehydrogenase: OHA34_21920. Alternatively: (S)-Dihydroorotate + NAD+ <=> Orotate + H+ + NADH (R01869, EC 1.3.1.14). Catalysed by dihydroorotate dehydrogenase electron transfer subunit: OHA34_35810; dihydroorotate dehydrogenase (NAD+) catalytic subunit: OHA34_35815.
5. Orotate + 5-Phospho-alpha-D-ribose 1-diphosphate => Orotidine 5'-phosphate. Orotidine 5'-phosphate + Diphosphate <=> Orotate + 5-Phospho-alpha-D-ribose 1-diphosphate (R01870, EC 2.4.2.10). Catalysed by orotate phosphoribosyltransferase: pyrE (OHA34_22555).
6. Orotidine 5'-phosphate => UMP. Orotidine 5'-phosphate <=> UMP + CO2 (R00965, EC 4.1.1.23). Catalysed by orotidine-5'-phosphate decarboxylase: pyrF (OHA34_35820).

## Menaquinone biosynthesis, chorismate (+ polyprenyl-PP) => menaquinol (module M00116, partly present)
1. Chorismate <=> Isochorismate (R01717, EC 5.4.4.2). Catalysed by menaquinone-specific isochorismate synthase: OHA34_04505.
2. Isochorismate => 2-Succinyl-5-enolpyruvyl-6-hydroxy-3-cyclohexene-1-carboxylate. Isochorismate + 2-Oxoglutarate <=> 2-Succinyl-5-enolpyruvyl-6-hydroxy-3-cyclohexene-1-carboxylate + CO2 (R08165, EC 2.2.1.9). Catalysed by 2-succinyl-5-enolpyruvyl-6-hydroxy-3-cyclohexene-1-carboxylate synthase: menD (OHA34_04550).
3. 2-Succinyl-5-enolpyruvyl-6-hydroxy-3-cyclohexene-1-carboxylate => (1R,6R)-6-Hydroxy-2-succinylcyclohexa-2,4-diene-1-carboxylate. Reaction R08166. No gene is listed for this step.
